Gut microbiome atlas model msp_1221: Fructose and mannose metabolism
Organism: [Mycoplasma] sp. CAG:776 (metagenomic species pangenome msp_1221)
3 reactions.
The model file names no subsystems; reactions are grouped by the subsystem or pathway that their identifiers have in BiGG, VMH, KEGG or MetaCyc, so a group may be only a fragment of its pathway.

1. D-Glucitol:NAD+ 2-oxidoreductase (rxn00634), EC 1.1.1.14, 1.1.1.15
   NAD + Sorbitol <-> NADH + H+ + D-Fructose  (cytosol)

2. D-Mannose 6-phosphate 1,6-phosphomutase (rxn01329), EC 5.4.2.8
   D-mannose-6-phosphate <-> D-Mannose1-phosphate  (cytosol)

3. GTP:alpha-D-mannose-1-phosphate guanylyltransferase (rxn00641), EC 2.7.7.13
   GTP + D-Mannose1-phosphate <-> PPi + GDP-mannose  (cytosol)